One subsystem of 150 (SBRG/bigg_models), a genome-scale metabolic model of an organism or community that the file does not name: 15 reactions and 10 genes.

1. Murein polymerizing transglycosylase
   2 Undecaprenyl-diphospho-N-acetylmuramoyl-(N-acetylglucosamine)-L-ala-D-glu-meso-2,6-diaminopimeloyl-D-ala-D-ala [cytosol] → 2 Undecaprenyl diphosphate [cytosol] + two linked disacharide pentapeptide murein units (uncrosslinked, middle of chain) [periplasm] + 2 H+ [cytosol]
   Genes: (ECUMN_3854 and ECUMN_1243) or (ECUMN_0146 and ECUMN_1243) or (ECUMN_1243 and ECUMN_2839)

2. Murein crosslinking transpeptidase 1A:(A2pm->D-ala) (periplasm)
   two linked disacharide pentapeptide murein units (uncrosslinked, middle of chain) → two disacharide linked murein units, pentapeptide crosslinked tetrapeptide (A2pm->D-ala) (middle of chain) + D-Alanine  (periplasm)
   Genes: ECUMN_0084 or ECUMN_0729 or ECUMN_0146 or ECUMN_3854

3. Murein D,D-carboxypeptidase (murein5px4p) (periplasm), EC 3.4.16.4
   two disacharide linked murein units, pentapeptide crosslinked tetrapeptide (A2pm->D-ala) (middle of chain) + H2O → two disacharide linked murein units, tetrapeptide corsslinked tetrapeptide (A2pm->D-ala) (middle of chain) + D-Alanine  (periplasm)
   Genes: ECUMN_0725 or ECUMN_3662 or ECUMN_1029 or ECUMN_2356

4. Murein L,D-carboxypeptidase (murein5px4p) (periplasm), EC 3.4.17.13
   H2O + two disacharide linked murein units, pentapeptide crosslinked tetrapeptide (A2pm->D-ala) (middle of chain) → D-Alanyl-D-alanine + two disacharide linked murein units, tripeptide crosslinked tetrapeptide (A2pm->D-ala) (middle of chain)  (periplasm)

5. Murein crosslinking transpeptidase 1B:(A2pm->A2pm) (periplasm)
   two linked disacharide pentapeptide murein units (uncrosslinked, middle of chain) → D-Alanyl-D-alanine + two disacharide linked murein units, pentapeptide corsslinked tripeptide (A2pm->A2pm) (middle of chain)  (periplasm)
   Genes: ECUMN_0146 or ECUMN_3854

6. Murein L,D-carboxypeptidase (murein5px3p) (periplasm), EC 3.4.17.13
   two disacharide linked murein units, pentapeptide corsslinked tripeptide (A2pm->A2pm) (middle of chain) + H2O → two disacharide linked murein units, tripeptide crosslinked tripeptide (A2pm->A2pm) (middle of chain) + D-Alanyl-D-alanine  (periplasm)

7. Murein D,D-carboxypeptidase (murein5p5p) (periplasm), EC 3.4.16.4
   two linked disacharide pentapeptide murein units (uncrosslinked, middle of chain) + H2O → D-Alanine + two linked disacharide pentapeptide and tetrapeptide murein units (uncrosslinked, middle of chain)  (periplasm)
   Genes: ECUMN_0725 or ECUMN_3662 or ECUMN_1029 or ECUMN_2356

8. Murein D,D-carboxypeptidase (murein5p4p) (periplasm), EC 3.4.16.4
   H2O + two linked disacharide pentapeptide and tetrapeptide murein units (uncrosslinked, middle of chain) → D-Alanine + two linked disacharide tetrapeptide murein units (uncrosslinked, middle of chain)  (periplasm)
   Genes: ECUMN_0725 or ECUMN_3662 or ECUMN_1029 or ECUMN_2356

9. Murein L,D-carboxypeptidase (murein4p4p) (periplasm), EC 3.4.17.13
   H2O + two linked disacharide tetrapeptide murein units (uncrosslinked, middle of chain) → two linked disacharide tetrapeptide and tripeptide murein units (uncrosslinked, middle of chain) + D-Alanine  (periplasm)

10. Murein L,D-carboxypeptidase (murein4p3p) (periplasm), EC 3.4.17.13
   H2O + two linked disacharide tetrapeptide and tripeptide murein units (uncrosslinked, middle of chain) → D-Alanine + two linked disacharide tripeptide murein units (uncrosslinked, middle of chain)  (periplasm)

11. Murein L,D-carboxypeptidase (murein5p5p) (periplasm), EC 3.4.17.13
   two linked disacharide pentapeptide murein units (uncrosslinked, middle of chain) + H2O → D-Alanyl-D-alanine + two linked disacharide pentapeptide and tripeptide murein units (uncrosslinked, middle of chain)  (periplasm)

12. Murein D,D-carboxypeptidase (murein5p3p) (periplasm), EC 3.4.16.4
   H2O + two linked disacharide pentapeptide and tripeptide murein units (uncrosslinked, middle of chain) → D-Alanine + two linked disacharide tetrapeptide and tripeptide murein units (uncrosslinked, middle of chain)  (periplasm)
   Genes: ECUMN_0725 or ECUMN_3662 or ECUMN_1029 or ECUMN_2356

13. Murein polymerizing transglycosylase 2 (three linked units)
   Undecaprenyl-diphospho-N-acetylmuramoyl-(N-acetylglucosamine)-L-ala-D-glu-meso-2,6-diaminopimeloyl-D-ala-D-ala [cytosol] + two linked disacharide pentapeptide murein units (uncrosslinked, middle of chain) [periplasm] → three linked disacharide pentapeptide murein units (uncrosslinked, middle of chain) [periplasm] + H+ [cytosol] + Undecaprenyl diphosphate [cytosol]
   Genes: (ECUMN_3854 and ECUMN_1243) or (ECUMN_0146 and ECUMN_1243) or (ECUMN_1243 and ECUMN_2839)

14. Murein crosslinking transpeptidase 1A:(A2pm->D-ala) (periplasm)
   three linked disacharide pentapeptide murein units (uncrosslinked, middle of chain) → three disacharide linked murein units (pentapeptide crosslinked tetrapeptide (A2pm->D-ala) tetrapeptide corsslinked tetrapeptide (A2pm->D-ala)) (middle of chain) + 2 D-Alanine  (periplasm)
   Genes: ECUMN_0084 or ECUMN_0729 or ECUMN_3854 or ECUMN_0146

15. Murein D,D-carboxypeptidase (murein5px4px4p) (periplasm), EC 3.4.16.4
   H2O + three disacharide linked murein units (pentapeptide crosslinked tetrapeptide (A2pm->D-ala) tetrapeptide corsslinked tetrapeptide (A2pm->D-ala)) (middle of chain) → D-Alanine + three disacharide linked murein units (tetrapeptide crosslinked tetrapeptide (A2pm->D-ala) & tetrapeptide corsslinked tetrapeptide (A2pm->D-ala)) (middle of chain)  (periplasm)
   Genes: ECUMN_0725 or ECUMN_3662 or ECUMN_1029 or ECUMN_2356

Subsystem: Murein Biosynthesis